The Consensus Genome-Scale Metabolic Model of Yeast (kaistsystemsbiology/MEResource): Exchange and demand reactions
Organism: Saccharomyces cerevisiae S288C
260 reactions.

Boundary reactions, extracellular, leaves the system: (1->3)-beta-D-glucan; (R)-carnitine; (R)-lactate; (R)-mevalonate; (R)-pantothenate; (R,R)-2,3-butanediol; (S)-3-methyl-2-oxopentanoate; (S)-lactate; (S)-malate; 1-(sn-glycero-3-phospho)-1D-myo-inositol; 1-acylglycerophosphocholine; 2'-deoxyadenosine; 2'-deoxyguanosine; 2'-deoxyinosine; 2'-deoxyuridine; 2-isopropylmalate; 2-methylbutanal; 2-methylbutanol; 2-methylbutyl acetate; 2-oxoglutarate; 2-phenylethanol; 3-methylbutanal; 4-aminobenzoate; 5-aminolevulinate; 5-formyltetrahydrofolic acid; 7,8-diaminononanoate; 8-amino-7-oxononanoate; 9H-xanthine; acetaldehyde; acetate; adenine; adenosine 3',5'-bismonophosphate; adenosine; allantoate; allantoin; trehalose; alpha-D-glucosamine 6-phosphate; biotin; carbon dioxide; choline; citrate; cytidine; cytosine; D-arabinose; D-fructose; D-galacturonate; D-glucitol; D-mannose; D-ribose; D-xylose; decanoate; deoxycytidine; dTTP; episterol; ergosterol; ethanol; ethanolamine; ethyl acetate; fecosterol; FMN; folate; formate; fumarate; gamma-aminobutyrate; glutathione disulfide; glutathione; glycerol; L-glycine; glycolaldehyde; glyoxylate; guanine; guanosine; hexadecanal; hypoxanthine; indol-3-ylacetaldehyde; inosine; isoamyl acetate; isoamylol; isobutanol; isobutyl acetate; isobutyraldehyde; L-alanine; L-arabinitol; L-arabinose; L-arginine; L-asparagine; L-aspartate; L-cysteine; L-glucitol; L-glutamate; L-glutamine; L-histidine; L-homoserine; L-isoleucine; L-leucine; L-lysine; L-methionine; L-phenylalanine; L-proline; L-serine; L-sorbose; L-threonine; L-tryptophan; L-tyrosine; L-valine; lanosterol; laurate; maltose; myo-inositol; N,N'-diformyldityrosine; nicotinate; NMN; octanoate; ornithine; oxaloacetate; palmitate; palmitoleate; pectin; phenethyl acetate; phenylacetaldehyde; putrescine; pyridoxine; pyruvate; riboflavin; S-adenosyl-L-methionine; S-methyl-L-methionine; sn-glycero-3-phosphocholine; spermidine; spermine; stearate; succinate; sucrose; sulphite; taurine; TDP; thiamine; TMP; thymidine; tryptophol; uracil; urea; uridine; xanthosine; xylitol; zymosterol; 14-demethyllanosterol; ergosta-5,7,22,24(28)-tetraen-3beta-ol; butyrate; hexanoate; oleate.
Boundary reactions, extracellular, leaves the system: myristate; raffinose; melibiose; cysteamine; methanol; Ala-Gly; 3-oxalomalate(3-); 6-O-alpha-D-glucopyranosyl-D-fructofuranose; 5-dehydro-D-gluconate; D-tagatose; turanose; D-glucose 6-phosphate; alpha-maltotriose; D-glucose 1-phosphate; methyl alpha-D-glucopyranoside; D-Glucosamine; glycerone; Ala-Gln; Ala-Leu; Gly-Gln; Ala-His; Gly-Asn; Ala-Glu; Gly-Met; Ala-Asp; Gly-Glu; Ala-Thr; Met-Ala; L-citrulline; 2-aminobutanoate; choline phosphate; glycerol 1-phosphate; 2-phospho-D-glyceric acid; GMP; 3-phospho-serine; O-phosphonatooxy-D-serine(2-); diphosphate; triphosphate; phosphoenolpyruvate; N(omega)-phospho-L-arginine; carbamoyl phosphate; O-phosphoethanolamine; cysteamine S-phosphate; guanosine 2'-monophosphate; glycerol 2-phosphate(2-); 3'-GMP; 2-phosphoglycolate; 6-phospho-D-gluconate; D-mannose 6-phosphate; 2',3'-cyclic GMP; O(4)-phospho-L-tyrosine; O-phospho-L-threonine; 3-phosphonato-D-glycerate(3-); adenosine 2'-phosphate; 3'-AMP; 2',3'-cyclic AMP; D-mannose 1-phosphate; AMP; N(alpha)-acetyl-L-methionine; L-Methionine S-oxide; 3-sulfino-L-alanine; N-acetyl-L-cysteine; L-cysteate; 2-hydroxyethane-1-sulfonate; acetoacetate; N-acetyl-L-glutamate; UMP; CMP; thymidine 5'-monophosphate; thymidine 3'-monophosphate; cytidine 2'-phosphate; uridine 2'-phosphate; 3'-UMP; 2',3'-cyclic CMP; 2',3'-cyclic UMP; ethyl hexanoate; ethyl octanoate; ethyl butanoate; hexyl acetate; ethyl decanoate; propanal; propanol; methional; methionol; (4-hydroxyphenyl)acetaldehyde; tyrosol; tyrosyl acetate; methionyl acetate; propyl acetate; ethyl propionate.
Boundary reactions, extracellular, both ways: ammonium; D-glucose; H+; iron(2+); oxygen; phosphate; potassium; sodium; sulphate; H2O; chloride; Cu2(+); Mn(2+); Zn(2+); Mg(2+); Ca(2+).
Boundary reactions, extracellular, closed by default: bicarbonate.
Boundary reactions, cytoplasm, leaves the system: biomass.
Boundary reactions, cytoplasm, closed by default: lipid backbone; lipid chain.